Chlorocyclohexane and chlorobenzene degradation in Heyndrickxia coagulans DSM 1 = ATCC 7050
Subsystem of 1121088.10 (emmamglass/ProbioticsAndWomensHealth), a genome-scale metabolic model of Heyndrickxia coagulans DSM 1 = ATCC 7050. It holds 6 reactions and 3 genes.
The model file names no subsystems; reactions are grouped by the subsystem or pathway that their identifiers have in BiGG, VMH, KEGG or MetaCyc, so a group may be only a fragment of its pathway.
Gene identifiers with a prefix, such as llu:AKJ09_01258, appear to be sequence matches in KEGG and can belong to other species.

- trans-4-Carboxymethylenebut-2-en-4-olide + H2O <=> Maleylacetate + H+ in the cytosol. 4-carboxymethylenebut-2-en-4-olide lactonohydrolase (EC 3.1.1.45), encoded by llu:AKJ09_01258 or plab:C6361_11035.
- 4-Carboxymethylenebut-2-en-4-olide + H2O <=> H+ + Maleylacetate in the cytosol. 4-Carboxymethylenebut-2-en-4-olide lactonohydrolase (EC 3.1.1.45), encoded by llu:AKJ09_01258 or plab:C6361_11035.
- 2,5-Dichloro-carboxymethylenebut-2-en-4-olide + H2O => 2,5-Dichloro-4-oxohex-2-enedioate + H+ in the cytosol. 4-carboxymethylenebut-2-en-4-olide lactonohydrolase (EC 3.1.1.45), encoded by llu:AKJ09_01258 or plab:C6361_11035.
- 2,3,5-Trichlorodienelactone + H2O => 2,3,5-Trichloromaleylacetate + H+ in the cytosol. 2,3,5-trichlorodienelactone lactonohydrolase (EC 3.1.1.45), encoded by llu:AKJ09_01258 or plab:C6361_11035.
- 3-Chloro-cis,cis-muconate + H+ <=> Cl- + Protoanemonin + CO2 in the cytosol. rxn03691 (EC 5.5.1.1), encoded by bfd:NCTC4823_00647.
- Protoanemonin + H2O <=> cis-Acetylacrylate + H+ in the cytosol. Protoanemonin lactonohydrolase (EC 3.1.1.45), encoded by llu:AKJ09_01258 or plab:C6361_11035.